# De Novo Triacylglycerol Biosynthesis TG(20:0/10:0/8:0) (PW140797)

Organism: Mus musculus
Category: Metabolic
Propagated by homology from PW027154

## Reactions among these elements
1. Dihydroxyacetone phosphate + NADH => Glycerol 3-phosphate + NAD; catalyst: Glycerol-3-phosphate dehydrogenase [NAD(+)], cytoplasmic (Gpd1)
2. Eicosanoyl-CoA + Glycerol 3-phosphate => Coenzyme A + LysoPA(20:0/0:0); catalyst: Glycerol-3-phosphate acyltransferase (Gpam)
3. LysoPA(20:0/0:0) + Decanoyl-CoA => Coenzyme A + PA(20:0/10:0); catalyst: 1-Acyl-sn-glycerol-3-phosphate acyltransferase (Agpat2)
4. PA(20:0/10:0) + Water => DG(20:0/10:0/0:0) + Phosphate; catalyst: Phosphatidate phosphatase (Lpin1)
5. DG(20:0/10:0/0:0) + Octanoyl-CoA => TG(20:0/10:0/8:0) + Coenzyme A; catalyst: Diacylglycerol O-acyltransferase

## Proteins
Glycerol-3-phosphate dehydrogenase [NAD(+)], cytoplasmic (Gpd1, P13707); Glycerol-3-phosphate dehydrogenase [NAD(+)], cytoplasmic (Gpd1, Q5DTS5); Glycerol-3-phosphate acyltransferase; 1-acyl-sn-glycerol-3-phosphate acyltransferase

## Genes in the diagram
Gpam, Agpat1, Lpin1, Dgat1

## Metabolites
Coenzyme A; Decanoyl-CoA; DG(20:0/10:0/0:0); Dihydroxyacetone phosphate; Eicosanoyl-CoA; Glycerol 3-phosphate; Hydrogen Ion; LysoPA(20:0/0:0); NAD; NADH; Octanoyl-CoA; PA(20:0/10:0); Phosphate; TG(20:0/10:0/8:0); Water

## Summary
A triglyceride (TG, triacylglycerol, TAG, or triacylglyceride) is an ester derived from glycerol and three fatty acids. Triglycerides are the main constituents of body fat in humans and other animals, as well as vegetable fat. They are also present in the blood to enable the bidirectional transference of adipose fat and blood glucose from the liver, and are a major component of human skin oils. (Wikipedia) De novo biosynthesis of triglycerides is also known as the phosphatidic acid pathway, and it is mainly associated with the liver and adipose tissue. All membrane-localized enzymes are coloured dark green in the image. First, dihydroxyacetone phosphate (or glycerone phosphate) from glycolysis is used by the cytosolic enzyme glycerol-3-phosphate dehydrogenase [NAD(+)] to synthesize sn-glycerol 3-phosphate. Second, the mitochondrial outer membrane enzyme glycerol-3-phosphate acyltransferase esterifies an acyl-group to the sn-1 position of sn-glycerol 3-phosphate to form 1-acyl-sn-glycerol 3-phosphate (lysophosphatidic acid or LPA). The next three steps are localized to the endoplasmic reticulum membrane. The enzyme 1-acyl-sn-glycerol-3-phosphate acyltransferase converts LPA into phosphatidic acid (1,2-diacyl-sn-glycerol 3-phosphate) by esterifying an acyl-group to the sn-2 position of the glycerol backbone. Next, magnesium-dependent phosphatidate phosphatase catalyzes the conversion of phosphatidic acid into diacylglycerol. Last, the enzyme diacylglycerol O-acyltransferase synthesizes triacylglycerol from diacylglycerol and a fatty acyl-CoA.